Carbon fixation in photosynthetic organisms in Veillonella parvula HSIVP1
Subsystem of 1316254.3 (emmamglass/Bacterial_Pathogens_GENRE_Database), a genome-scale metabolic model of Veillonella parvula HSIVP1. It holds 3 reactions and 6 genes.
The model file names no subsystems; reactions are grouped by the subsystem or pathway that their identifiers have in BiGG, VMH, KEGG or MetaCyc, so a group may be only a fragment of its pathway.
The model names genes by KEGG entries, such as plm:Plim_1373. These are probably homologs, not this organism's own genes.

1. 3-phospho-D-glycerate carboxy-lyase (dimerizing), EC 4.1.1.39
   H2O + CO2 + D-Ribulose 1,5-bisphosphate <=> 2 H+ + 2 3-Phosphoglycerate  (cytosol)
   Genes: plm:Plim_1373 or vpr:Vpar_1263

2. Transketolase, Putative, EC 2.2.1.1
   D-fructose-6-phosphate + Glyceraldehyde3-phosphate <=> D-Xylulose5-phosphate + D-Erythrose4-phosphate  (cytosol)
   Genes: vpr:Vpar_0806 or vpr:Vpar_0805

3. Sedoheptulose 1,7-Bisphosphate D-Glyceraldehyde-3-Phosphate-Lyase, EC 4.1.2.-, 4.1.2.13
   Glycerone-phosphate + D-Erythrose4-phosphate <=> Sedoheptulose 1,7-bisphosphate  (cytosol)
   Genes: scj:SCANT_v1c09820 or vrm:44547418_01220

Genes: scj:SCANT_v1c09820, vrm:44547418_01220, plm:Plim_1373, vpr:Vpar_1263, vpr:Vpar_0806, vpr:Vpar_0805